Glycerophospholipid metabolism in an organism or community that the file does not name
Subsystem of D_piger (behzadk/ParaGEM), a genome-scale metabolic model of an organism or community that the file does not name. It holds 113 reactions and 12 genes.
The model file names no subsystems; reactions are grouped by the subsystem or pathway that their identifiers have in BiGG, VMH, KEGG or MetaCyc, so a group may be only a fragment of its pathway.

1. 2-acyl-glycerophospho-ethanolamine acyltransferase (n-C16:0) (2AGPEAT160), EC 2.3.1.40
   2-Acyl-sn-glycero-3-phosphoethanolamine (n-C16:0) + ATP + Hexadecanoate (n-C16:0) -> AMP + Phosphatidylethanolamine (dihexadecanoyl, n-C16:0) + Diphosphate  (cytosol)
   Genes: EEB32644_1

2. Acyl-(acyl carrier protein):phosphate acyltransferase (C12:0) (ACPPAT120)
   Dodecanoyl-ACP (n-C12:0ACP) + H+ + Phosphate -> Acyl carrier protein + Dodecanoly-phosphate (n-C12:0)  (cytosol)
   Genes: EEB34892_1

3. Acyl-phosphate:glycerol-3-phosphate acyltransferase (C12:0) (APG3PAT120)
   Dodecanoly-phosphate (n-C12:0) + Glycerol 3-phosphate -> 1-dodecanoyl-sn-glycerol 3-phosphate + H+ + Phosphate  (cytosol)
   Genes: EEB33337_1

4. 1-tetradecanoyl-sn-glycerol 3-phosphate O-acyltransferase (n-C12:0) (AGPAT120), EC 2.3.1.51
   1-dodecanoyl-sn-glycerol 3-phosphate + Dodecanoyl-ACP (n-C12:0ACP) -> Acyl carrier protein + 1,2-didodecanoyl-sn-glycerol 3-phosphate  (cytosol)
   Genes: EEB34457_1

5. CDP-diacylglycerol synthetase (n-C12:0) (DASYN120), EC 2.7.7.41
   CTP + H+ + 1,2-didodecanoyl-sn-glycerol 3-phosphate -> CDP-1,2-didodecanoylglycerol + Diphosphate  (cytosol)
   Genes: EEB32415_1 or EEB32829_1

6. Phosphatidylglycerol synthase (n-C12:0) (PGSA120), EC 2.7.8.5
   CDP-1,2-didodecanoylglycerol + Glycerol 3-phosphate -> CMP + H+ + Phosphatidylglycerophosphate (didodecanoyl, n-C12:0)  (cytosol)
   Genes: EEB34049_1

7. Phosphatidylglycerol phosphate phosphatase (n-C14:0) (PGPP120), EC 3.1.3.27
   H2O + Phosphatidylglycerophosphate (didodecanoyl, n-C12:0) -> Phosphatidylglycerol (didodecanoyl, n-C12:0) + Phosphate  (cytosol)
   Genes: EEB32269_1

8. Phosphatidylserine syntase (n-C12:0) (PSSA120), EC 2.7.8.8
   CDP-1,2-didodecanoylglycerol + L-Serine -> CMP + H+ + Phosphatidylserine (didodecanoyl, n-C12:0)  (cytosol)
   Genes: EEB32287_1

9. Phosphatidylserine decarboxylase (n-C12:0) (PSD120), EC 4.1.1.65
   H+ + Phosphatidylserine (didodecanoyl, n-C12:0) -> CO2 + Phosphatidylethanolamine (didodecanoyl, n-C12:0)  (cytosol)
   Genes: EEB32286_1

10. Acyl-(acyl carrier protein):phosphate acyltransferase (C14:0) (ACPPAT140)
   H+ + Myristoyl-ACP (n-C14:0ACP) + Phosphate -> Acyl carrier protein + Tetradecanoyl-phosphate (n-C14:0)  (cytosol)
   Genes: EEB34892_1

11. Acyl-phosphate:glycerol-3-phosphate acyltransferase (C14:0) (APG3PAT140)
   Glycerol 3-phosphate + Tetradecanoyl-phosphate (n-C14:0) -> 1-tetradecanoyl-sn-glycerol 3-phosphate + H+ + Phosphate  (cytosol)
   Genes: EEB33337_1

12. 1-tetradecanoyl-sn-glycerol 3-phosphate O-acyltransferase (n-C14:0) (AGPAT140), EC 2.3.1.51
   1-tetradecanoyl-sn-glycerol 3-phosphate + Myristoyl-ACP (n-C14:0ACP) -> Acyl carrier protein + 1,2-ditetradecanoyl-sn-glycerol 3-phosphate  (cytosol)
   Genes: EEB34457_1

13. CDP-diacylglycerol synthetase (n-C14:0) (DASYN140), EC 2.7.7.41
   CTP + H+ + 1,2-ditetradecanoyl-sn-glycerol 3-phosphate -> CDP-1,2-ditetradecanoylglycerol + Diphosphate  (cytosol)
   Genes: EEB32415_1 or EEB32829_1

14. Phosphatidylglycerol synthase (n-C14:0) (PGSA140)
   CDP-1,2-ditetradecanoylglycerol + Glycerol 3-phosphate -> CMP + H+ + Phosphatidylglycerophosphate (ditetradecanoyl, n-C14:0)  (cytosol)
   Genes: EEB34049_1

15. Phosphatidylglycerol phosphate phosphatase (n-C14:0) (PGPP140)
   H2O + Phosphatidylglycerophosphate (ditetradecanoyl, n-C14:0) -> Phosphatidylglycerol (ditetradecanoyl, n-C14:0) + Phosphate  (cytosol)
   Genes: EEB32269_1

16. Phosphatidylserine syntase (n-C14:0) (PSSA140)
   CDP-1,2-ditetradecanoylglycerol + L-Serine -> CMP + H+ + Phosphatidylserine (ditetradecanoyl, n-C14:0)  (cytosol)
   Genes: EEB32287_1

17. Phosphatidylserine decarboxylase (n-C14:0) (PSD140)
   H+ + Phosphatidylserine (ditetradecanoyl, n-C14:0) -> CO2 + Phosphatidylethanolamine (ditetradecanoyl, n-C14:0)  (cytosol)
   Genes: EEB32286_1

18. Acyl-(acyl carrier protein):phosphate acyltransferase (C14:1) (ACPPAT141)
   H+ + Phosphate + Cis-tetradec-7-enoyl-[acyl-carrier protein] (n-C14:1) -> Acyl carrier protein + Tetradecanoyl-phosphate (n-C14:1)  (cytosol)
   Genes: EEB34892_1

19. Acyl-phosphate:glycerol-3-phosphate acyltransferase (C14:1) (APG3PAT141)
   Glycerol 3-phosphate + Tetradecanoyl-phosphate (n-C14:1) -> 1-tetradec-7-enoyl-sn-glycerol 3-phosphate + H+ + Phosphate  (cytosol)
   Genes: EEB33337_1

20. 1-tetradec-7-enoyl-sn-glycerol 3-phosphate O-acyltransferase (n-C14:1) (AGPAT141), EC 2.3.1.51
   1-tetradec-7-enoyl-sn-glycerol 3-phosphate + Cis-tetradec-7-enoyl-[acyl-carrier protein] (n-C14:1) -> Acyl carrier protein + 1,2-ditetradec-7-enoyl-sn-glycerol 3-phosphate  (cytosol)
   Genes: EEB34457_1

21. CDP-diacylglycerol synthetase (n-C14:1) (DASYN141), EC 2.7.7.41
   CTP + H+ + 1,2-ditetradec-7-enoyl-sn-glycerol 3-phosphate -> CDP-1,2-ditetradec-7-enoylglycerol + Diphosphate  (cytosol)
   Genes: EEB32829_1

22. Phosphatidylglycerol synthase (n-C14:1) (PGSA141)
   CDP-1,2-ditetradec-7-enoylglycerol + Glycerol 3-phosphate -> CMP + H+ + Phosphatidylglycerophosphate (ditetradec-7-enoyl, n-C14:1)  (cytosol)
   Genes: EEB34049_1

23. Phosphatidylglycerol phosphate phosphatase (n-C14:1) (PGPP141)
   H2O + Phosphatidylglycerophosphate (ditetradec-7-enoyl, n-C14:1) -> Phosphatidylglycerol (ditetradec-7-enoyl, n-C14:1) + Phosphate  (cytosol)
   Genes: EEB32269_1

24. Phosphatidylserine syntase (n-C14:1) (PSSA141)
   CDP-1,2-ditetradec-7-enoylglycerol + L-Serine -> CMP + H+ + Phosphatidylserine (ditetradec-7-enoyl, n-C14:1)  (cytosol)
   Genes: EEB32287_1

25. Phosphatidylserine decarboxylase (n-C14:1) (PSD141)
   H+ + Phosphatidylserine (ditetradec-7-enoyl, n-C14:1) -> CO2 + Phosphatidylethanolamine (ditetradec-7-enoyl, n-C14:1)  (cytosol)
   Genes: EEB32286_1

26. Acyl-(acyl carrier protein):phosphate acyltransferase (C16:0) (ACPPAT160)
   H+ + Palmitoyl-ACP (n-C16:0ACP) + Phosphate -> Acyl carrier protein + Hexadecanoyl-phosphate (n-C16:0)  (cytosol)
   Genes: EEB34892_1

27. Acyl-phosphate:glycerol-3-phosphate acyltransferase (C16:0) (APG3PAT160)
   Glycerol 3-phosphate + Hexadecanoyl-phosphate (n-C16:0) -> 1-hexadecanoyl-sn-glycerol 3-phosphate + H+ + Phosphate  (cytosol)
   Genes: EEB33337_1

28. 1-hexadecanoyl-sn-glycerol 3-phosphate O-acyltransferase (n-C16:0) (AGPAT160), EC 2.3.1.51
   1-hexadecanoyl-sn-glycerol 3-phosphate + Palmitoyl-ACP (n-C16:0ACP) -> Acyl carrier protein + 1,2-dihexadecanoyl-sn-glycerol 3-phosphate  (cytosol)
   Genes: EEB34457_1

29. CDP-diacylglycerol synthetase (n-C16:0) (DASYN160), EC 2.7.7.41
   CTP + H+ + 1,2-dihexadecanoyl-sn-glycerol 3-phosphate -> CDP-1,2-dihexadecanoylglycerol + Diphosphate  (cytosol)
   Genes: EEB32415_1 or EEB32829_1

30. Phosphatidylglycerol synthase (n-C16:0) (PGSA160), EC 2.7.8.5
   CDP-1,2-dihexadecanoylglycerol + Glycerol 3-phosphate -> CMP + H+ + Phosphatidylglycerophosphate (dihexadecanoyl, n-C16:0)  (cytosol)
   Genes: EEB34049_1

31. Phosphatidylglycerol phosphate phosphatase (n-C16:0) (PGPP160), EC 3.1.3.27
   H2O + Phosphatidylglycerophosphate (dihexadecanoyl, n-C16:0) -> Phosphatidylglycerol (dihexadecanoyl, n-C16:0) + Phosphate  (cytosol)
   Genes: EEB32269_1

32. Phosphatidylserine syntase (n-C16:0) (PSSA160), EC 2.7.8.8
   CDP-1,2-dihexadecanoylglycerol + L-Serine -> CMP + H+ + Phosphatidylserine (dihexadecanoyl, n-C16:0)  (cytosol)
   Genes: EEB32287_1

33. Phosphatidylserine decarboxylase (n-C16:0) (PSD160), EC 4.1.1.65
   H+ + Phosphatidylserine (dihexadecanoyl, n-C16:0) -> CO2 + Phosphatidylethanolamine (dihexadecanoyl, n-C16:0)  (cytosol)
   Genes: EEB32286_1

34. Acyl-(acyl carrier protein):phosphate acyltransferase (C16:1) (ACPPAT161)
   H+ + Cis-hexadec-9-enoyl-[acyl-carrier protein] (n-C16:1) + Phosphate -> Acyl carrier protein + Hexadecanoyl-phosphate (n-C16:1)  (cytosol)
   Genes: EEB34892_1

35. Acyl-phosphate:glycerol-3-phosphate acyltransferase (C16:1) (APG3PAT161)
   Glycerol 3-phosphate + Hexadecanoyl-phosphate (n-C16:1) -> 1-hexadec-9-enoyl-sn-glycerol 3-phosphate + H+ + Phosphate  (cytosol)
   Genes: EEB33337_1

36. 1-hexadec-7-enoyl-sn-glycerol 3-phosphate O-acyltransferase (n-C16:1) (AGPAT161), EC 2.3.1.51
   1-hexadec-9-enoyl-sn-glycerol 3-phosphate + Cis-hexadec-9-enoyl-[acyl-carrier protein] (n-C16:1) -> Acyl carrier protein + 1,2-dihexadec-9-enoyl-sn-glycerol 3-phosphate  (cytosol)
   Genes: EEB34457_1

37. CDP-diacylglycerol synthetase (n-C16:1) (DASYN161), EC 2.7.7.41
   CTP + H+ + 1,2-dihexadec-9-enoyl-sn-glycerol 3-phosphate -> CDP-1,2-dihexadec-9-enoylglycerol + Diphosphate  (cytosol)
   Genes: EEB32415_1 or EEB32829_1

38. Phosphatidylglycerol synthase (n-C16:1) (PGSA161), EC 2.7.8.5
   CDP-1,2-dihexadec-9-enoylglycerol + Glycerol 3-phosphate -> CMP + H+ + Phosphatidylglycerophosphate (dihexadec-9-enoyl, n-C16:1)  (cytosol)
   Genes: EEB34049_1

39. Phosphatidylglycerol phosphate phosphatase (n-C16:1) (PGPP161), EC 3.1.3.27
   H2O + Phosphatidylglycerophosphate (dihexadec-9-enoyl, n-C16:1) -> Phosphatidylglycerol (dihexadec-9-enoyl, n-C16:1) + Phosphate  (cytosol)
   Genes: EEB32269_1

40. Phosphatidylserine syntase (n-C16:1) (PSSA161), EC 2.7.8.8
   CDP-1,2-dihexadec-9-enoylglycerol + L-Serine -> CMP + H+ + Phosphatidylserine (dihexadec-9-enoyl, n-C16:1)  (cytosol)
   Genes: EEB32287_1

41. Phosphatidylserine decarboxylase (n-C16:1) (PSD161), EC 4.1.1.65
   H+ + Phosphatidylserine (dihexadec-9-enoyl, n-C16:1) -> CO2 + Phosphatidylethanolamine (dihexadec-9enoyl, n-C16:1)  (cytosol)
   Genes: EEB32286_1

42. Acyl-(acyl carrier protein):phosphate acyltransferase (C18:0) (ACPPAT180)
   H+ + Octadecanoyl-ACP (n-C18:0ACP) + Phosphate -> Acyl carrier protein + Octadecanoyl-phosphate (n-C18:0)  (cytosol)
   Genes: EEB34892_1

43. Acyl-phosphate:glycerol-3-phosphate acyltransferase (C18:0) (APG3PAT180)
   Glycerol 3-phosphate + Octadecanoyl-phosphate (n-C18:0) -> 1-octadecanoyl-sn-glycerol 3-phosphate + H+ + Phosphate  (cytosol)
   Genes: EEB33337_1

44. 1-octadecanoyl-sn-glycerol 3-phosphate O-acyltransferase (n-C18:0) (AGPAT180), EC 2.3.1.51
   1-octadecanoyl-sn-glycerol 3-phosphate + Octadecanoyl-ACP (n-C18:0ACP) -> Acyl carrier protein + 1,2-dioctadecanoyl-sn-glycerol 3-phosphate  (cytosol)
   Genes: EEB34457_1

45. CDP-diacylglycerol synthetase (n-C18:0) (DASYN180), EC 2.7.7.41
   CTP + H+ + 1,2-dioctadecanoyl-sn-glycerol 3-phosphate -> CDP-1,2-dioctadecanoylglycerol + Diphosphate  (cytosol)
   Genes: EEB32415_1 or EEB32829_1

46. Phosphatidylglycerol synthase (n-C18:0) (PGSA180), EC 2.7.8.5
   CDP-1,2-dioctadecanoylglycerol + Glycerol 3-phosphate -> CMP + H+ + Phosphatidylglycerophosphate (dioctadecanoyl, n-C18:0)  (cytosol)
   Genes: EEB34049_1

47. Phosphatidylglycerol phosphate phosphatase (n-C18:0) (PGPP180), EC 3.1.3.27
   H2O + Phosphatidylglycerophosphate (dioctadecanoyl, n-C18:0) -> Phosphatidylglycerol (dioctadecanoyl, n-C18:0) + Phosphate  (cytosol)
   Genes: EEB32269_1

48. Phosphatidylserine syntase (n-C18:0) (PSSA180), EC 2.7.8.8
   CDP-1,2-dioctadecanoylglycerol + L-Serine -> CMP + H+ + Phosphatidylserine (dioctadecanoyl, n-C18:0)  (cytosol)
   Genes: EEB32287_1

49. Phosphatidylserine decarboxylase (n-C18:0) (PSD180), EC 4.1.1.65
   H+ + Phosphatidylserine (dioctadecanoyl, n-C18:0) -> CO2 + Phosphatidylethanolamine (dioctadecanoyl, n-C18:0)  (cytosol)
   Genes: EEB32286_1

50. Acyl-(acyl carrier protein):phosphate acyltransferase (C18:1) (ACPPAT181)
   H+ + Cis-octadec-11-enoyl-[acyl-carrier protein] (n-C18:1) + Phosphate -> Acyl carrier protein + Octadecanoyl-phosphate (n-C18:1)  (cytosol)
   Genes: EEB34892_1

51. Acyl-phosphate:glycerol-3-phosphate acyltransferase (C18:1) (APG3PAT181)
   Glycerol 3-phosphate + Octadecanoyl-phosphate (n-C18:1) -> 1-octadec-11-enoyl-sn-glycerol 3-phosphate + H+ + Phosphate  (cytosol)
   Genes: EEB33337_1

52. 1-octadec-7-enoyl-sn-glycerol 3-phosphate O-acyltransferase (n-C18:1) (AGPAT181), EC 2.3.1.51
   1-octadec-11-enoyl-sn-glycerol 3-phosphate + Cis-octadec-11-enoyl-[acyl-carrier protein] (n-C18:1) -> Acyl carrier protein + 1,2-dioctadec-11-enoyl-sn-glycerol 3-phosphate  (cytosol)
   Genes: EEB34457_1

53. CDP-diacylglycerol synthetase (n-C18:1) (DASYN181), EC 2.7.7.41
   CTP + H+ + 1,2-dioctadec-11-enoyl-sn-glycerol 3-phosphate -> CDP-1,2-dioctadec-11-enoylglycerol + Diphosphate  (cytosol)
   Genes: EEB32415_1 or EEB32829_1

54. Phosphatidylglycerol synthase (n-C18:1) (PGSA181), EC 2.7.8.5
   CDP-1,2-dioctadec-11-enoylglycerol + Glycerol 3-phosphate -> CMP + H+ + Phosphatidylglycerophosphate (dioctadec-11-enoyl, n-C18:1)  (cytosol)
   Genes: EEB34049_1

55. Phosphatidylglycerol phosphate phosphatase (n-C18:1) (PGPP181), EC 3.1.3.27
   H2O + Phosphatidylglycerophosphate (dioctadec-11-enoyl, n-C18:1) -> Phosphatidylglycerol (dioctadec-11-enoyl, n-C18:1) + Phosphate  (cytosol)
   Genes: EEB32269_1

56. Phosphatidylserine syntase (n-C18:1) (PSSA181), EC 2.7.8.8
   CDP-1,2-dioctadec-11-enoylglycerol + L-Serine -> CMP + H+ + Phosphatidylserine (dioctadec-11-enoyl, n-C18:1)  (cytosol)
   Genes: EEB32287_1

57. Phosphatidylserine decarboxylase (n-C18:1) (PSD181), EC 4.1.1.65
   H+ + Phosphatidylserine (dioctadec-11-enoyl, n-C18:1) -> CO2 + Phosphatidylethanolamine (dioctadec-11-enoyl, n-C18:1)  (cytosol)
   Genes: EEB32286_1

58. Lysophospholipase L2 (2-acylglycerophosphotidate, n-C12:0) (LPLIPAL2A120), EC 3.1.1.5
   2-dodecanoyl-sn-glycerol 3-phosphate + H2O -> Dodecanoate (n-C12:0) + Glycerol 3-phosphate + 2 H+  (cytosol)

59. 2-acyl-glycerophospho-ethanolamine acyltransferase (n-C12:0) (2AGPEAT120)
   2-Acyl-sn-glycero-3-phosphoethanolamine (n-C12:0) + ATP + Dodecanoate (n-C12:0) -> AMP + Phosphatidylethanolamine (didodecanoyl, n-C12:0) + Diphosphate  (cytosol)
   Genes: EEB32644_1

60. Glycerol-3-phosphate dehydrogenase (NAD) (G3PD1), EC 1.1.1.94
   Glycerol 3-phosphate + Nicotinamide adenine dinucleotide <-> Dihydroxyacetone phosphate + H+ + Nicotinamide adenine dinucleotide - reduced  (cytosol)
   Genes: EEB32736_1

61. Lysophospholipase L2 (2-acylglycerophosphotidate, n-C16:1) (LPLIPAL2A161)
   2-hexadec-9-enoyl-sn-glycerol 3-phosphate + H2O -> Glycerol 3-phosphate + 2 H+ + Hexadecenoate (n-C16:1)  (cytosol)

62. Lysophospholipase L2 (2-acylglycerophosphoethanolamine, n-C12:0) (LPLIPAL2E120)
   2-Acyl-sn-glycero-3-phosphoethanolamine (n-C12:0) + H2O -> Dodecanoate (n-C12:0) + Sn-Glycero-3-phosphoethanolamine + H+  (cytosol)

63. Glycerophosphodiester phosphodiesterase (Glycerophosphoethanolamine) (GPDDA2), EC 3.1.4.46
   Sn-Glycero-3-phosphoethanolamine + H2O -> Ethanolamine + Glycerol 3-phosphate + H+  (cytosol)

64. Lysophospholipase L2 (2-acylglycerophosphoethanolamine, n-C14:0) (LPLIPAL2E140)
   2-Acyl-sn-glycero-3-phosphoethanolamine (n-C14:0) + H2O -> Sn-Glycero-3-phosphoethanolamine + H+ + Tetradecanoate (n-C14:0)  (cytosol)

65. 2-acyl-glycerophospho-ethanolamine acyltransferase (n-C14:0) (2AGPEAT140)
   2-Acyl-sn-glycero-3-phosphoethanolamine (n-C14:0) + ATP + Tetradecanoate (n-C14:0) -> AMP + Phosphatidylethanolamine (ditetradecanoyl, n-C14:0) + Diphosphate  (cytosol)
   Genes: EEB32644_1

66. 2-acyl-glycerophospho-glycerol acyltransferase (n-C14:0) (2AGPGAT140)
   2-Acyl-sn-glycero-3-phosphoglycerol (n-C14:0) + ATP + Tetradecanoate (n-C14:0) -> AMP + Phosphatidylglycerol (ditetradecanoyl, n-C14:0) + Diphosphate  (cytosol)
   Genes: EEB32644_1

67. Lysophospholipase L2 (2-acylglycerophosphoethanolamine, n-C14:1) (LPLIPAL2E141)
   2-Acyl-sn-glycero-3-phosphoethanolamine (n-C14:1) + H2O -> Sn-Glycero-3-phosphoethanolamine + H+ + Tetradecenoate (n-C14:1)  (cytosol)

68. 2-acyl-glycerophospho-ethanolamine acyltransferase (n-C14:1) (2AGPEAT141)
   2-Acyl-sn-glycero-3-phosphoethanolamine (n-C14:1) + ATP + Tetradecenoate (n-C14:1) -> AMP + Phosphatidylethanolamine (ditetradec-7-enoyl, n-C14:1) + Diphosphate  (cytosol)
   Genes: EEB32644_1

69. Lysophospholipase L2 (2-acylglycerophosphoethanolamine, n-C18:0) (LPLIPAL2E180), EC 3.1.1.5
   2-Acyl-sn-glycero-3-phosphoethanolamine (n-C18:0) + H2O -> Sn-Glycero-3-phosphoethanolamine + H+ + Octadecanoate (n-C18:0)  (cytosol)

70. 2-acyl-glycerophospho-ethanolamine acyltransferase (n-C18:0) (2AGPEAT180), EC 2.3.1.40
   2-Acyl-sn-glycero-3-phosphoethanolamine (n-C18:0) + ATP + Octadecanoate (n-C18:0) -> AMP + Phosphatidylethanolamine (dioctadecanoyl, n-C18:0) + Diphosphate  (cytosol)
   Genes: EEB32644_1

71. Lysophospholipase L2 (2-acylglycerophosphoethanolamine, n-C18:1) (LPLIPAL2E181)
   2-Acyl-sn-glycero-3-phosphoethanolamine (n-C18:1) + H2O -> Sn-Glycero-3-phosphoethanolamine + H+ + Octadecenoate (n-C18:1)  (cytosol)

72. 2-acyl-glycerophospho-ethanolamine acyltransferase (n-C18:1) (2AGPEAT181)
   2-Acyl-sn-glycero-3-phosphoethanolamine (n-C18:1) + ATP + Octadecenoate (n-C18:1) -> AMP + Phosphatidylethanolamine (dioctadec-11-enoyl, n-C18:1) + Diphosphate  (cytosol)
   Genes: EEB32644_1

73. Phosphatidylglycerol phosphate phosphatase (periplasm, n-C14:0) (PGPP120pp), EC 3.1.3.27
   H2O + Phosphatidylglycerophosphate (didodecanoyl, n-C12:0) -> Phosphatidylglycerol (didodecanoyl, n-C12:0) + Phosphate  (periplasm)
   Genes: EEB32269_1

74. Cardiolipin synthase (periplasmic, n-C12:0) (CLPNS120pp)
   2 Phosphatidylglycerol (didodecanoyl, n-C12:0) <-> Cardiolipin (tetradodecanoyl, n-C12:0) + Glycerol  (periplasm)
   Genes: EEB33378_1

75. Cardiolipin hydrolase (periplasm, n-C12:0) (CLPNH120pp)
   Cardiolipin (tetradodecanoyl, n-C12:0) + H2O -> H+ + 1,2-didodecanoyl-sn-glycerol 3-phosphate + Phosphatidylglycerol (didodecanoyl, n-C12:0)  (periplasm)

76. Phospholipase A1 (phosphatidate, n-C12:0) (periplasm) (PLIPA1A120pp), EC 3.1.1.32
   H2O + 1,2-didodecanoyl-sn-glycerol 3-phosphate -> 2-dodecanoyl-sn-glycerol 3-phosphate + Dodecanoate (n-C12:0)  (periplasm)

77. Phospholipase A2 (phosphatidate, n-C12:0) (periplasm) (PLIPA2A120pp), EC 3.1.1.4
   H2O + 1,2-didodecanoyl-sn-glycerol 3-phosphate -> 1-dodecanoyl-sn-glycerol 3-phosphate + Dodecanoate (n-C12:0) + H+  (periplasm)

78. Lysophospholipase L1 (2-acylglycerophosphotidate, n-C12:0) (periplasm) (LPLIPAL1A120pp), EC 3.1.1.5
   1-dodecanoyl-sn-glycerol 3-phosphate + H2O -> Dodecanoate (n-C12:0) + Glycerol 3-phosphate + H+  (periplasm)

79. Cardiolipin synthase (periplasmic, n-C14:0) (CLPNS140pp)
   2 Phosphatidylglycerol (ditetradecanoyl, n-C14:0) <-> Cardiolipin (tetratetradecanoyl, n-C14:0) + Glycerol  (periplasm)
   Genes: EEB33378_1

80. Cardiolipin hydrolase (periplasm, n-C14:0) (CLPNH140pp)
   Cardiolipin (tetratetradecanoyl, n-C14:0) + H2O -> H+ + 1,2-ditetradecanoyl-sn-glycerol 3-phosphate + Phosphatidylglycerol (ditetradecanoyl, n-C14:0)  (periplasm)

81. Phospholipase A2 (phosphatidate, n-C14:0) (periplasm) (PLIPA2A140pp), EC 3.1.1.4
   H2O + 1,2-ditetradecanoyl-sn-glycerol 3-phosphate -> 1-tetradecanoyl-sn-glycerol 3-phosphate + H+ + Tetradecanoate (n-C14:0)  (periplasm)

82. Lysophospholipase L1 (2-acylglycerophosphotidate, n-C14:0) (periplasm) (LPLIPAL1A140pp), EC 3.1.1.5
   1-tetradecanoyl-sn-glycerol 3-phosphate + H2O -> Glycerol 3-phosphate + H+ + Tetradecanoate (n-C14:0)  (periplasm)

83. Phospholipase A1 (phosphatidylglycerol, n-C14:0) (periplasm) (PLIPA1G140pp)
   H2O + Phosphatidylglycerol (ditetradecanoyl, n-C14:0) -> 2-Acyl-sn-glycero-3-phosphoglycerol (n-C14:0) + H+ + Tetradecanoate (n-C14:0)  (periplasm)

84. Cardiolipin synthase (periplasmic, n-C14:1) (CLPNS141pp)
   2 Phosphatidylglycerol (ditetradec-7-enoyl, n-C14:1) <-> Cardiolipin (tetratetradec-7-enoyl, n-C14:1) + Glycerol  (periplasm)
   Genes: EEB33378_1

85. Cardiolipin hydrolase (periplasm, n-C14:1) (CLPNH141pp)
   Cardiolipin (tetratetradec-7-enoyl, n-C14:1) + H2O -> H+ + 1,2-ditetradec-7-enoyl-sn-glycerol 3-phosphate + Phosphatidylglycerol (ditetradec-7-enoyl, n-C14:1)  (periplasm)

86. Phospholipase A2 (phosphatidate, n-C14:1) (periplasm) (PLIPA2A141pp), EC 3.1.1.4
   H2O + 1,2-ditetradec-7-enoyl-sn-glycerol 3-phosphate -> 1-tetradec-7-enoyl-sn-glycerol 3-phosphate + H+ + Tetradecenoate (n-C14:1)  (periplasm)

87. Lysophospholipase L1 (2-acylglycerophosphotidate, n-C14:1) (periplasm) (LPLIPAL1A141pp), EC 3.1.1.5
   1-tetradec-7-enoyl-sn-glycerol 3-phosphate + H2O -> Glycerol 3-phosphate + H+ + Tetradecenoate (n-C14:1)  (periplasm)

88. Cardiolipin synthase (periplasmic, n-C16:0) (CLPNS160pp)
   2 Phosphatidylglycerol (dihexadecanoyl, n-C16:0) <-> Cardiolipin (tetrahexadecanoyl, n-C16:0) + Glycerol  (periplasm)
   Genes: EEB33378_1

89. Cardiolipin hydrolase (periplasm, n-C16:0) (CLPNH160pp)
   Cardiolipin (tetrahexadecanoyl, n-C16:0) + H2O -> H+ + 1,2-dihexadecanoyl-sn-glycerol 3-phosphate + Phosphatidylglycerol (dihexadecanoyl, n-C16:0)  (periplasm)

90. Phospholipase A2 (phosphatidate, n-C16:0) (periplasm) (PLIPA2A160pp), EC 3.1.1.4
   H2O + 1,2-dihexadecanoyl-sn-glycerol 3-phosphate -> 1-hexadecanoyl-sn-glycerol 3-phosphate + H+ + Hexadecanoate (n-C16:0)  (periplasm)

91. Lysophospholipase L1 (2-acylglycerophosphotidate, n-C16:0) (periplasm) (LPLIPAL1A160pp), EC 3.1.1.5
   1-hexadecanoyl-sn-glycerol 3-phosphate + H2O -> Glycerol 3-phosphate + H+ + Hexadecanoate (n-C16:0)  (periplasm)

92. Cardiolipin synthase (periplasmic, n-C16:1) (CLPNS161pp)
   2 Phosphatidylglycerol (dihexadec-9-enoyl, n-C16:1) <-> Cardiolipin (tetrahexadec-9-enoyl, n-C16:1) + Glycerol  (periplasm)
   Genes: EEB33378_1

93. Cardiolipin hydrolase (periplasm, n-C16:1) (CLPNH161pp)
   Cardiolipin (tetrahexadec-9-enoyl, n-C16:1) + H2O -> H+ + 1,2-dihexadec-9-enoyl-sn-glycerol 3-phosphate + Phosphatidylglycerol (dihexadec-9-enoyl, n-C16:1)  (periplasm)

94. Phospholipase A1 (phosphatidate, n-C16:1) (periplasm) (PLIPA1A161pp)
   H2O + 1,2-dihexadec-9-enoyl-sn-glycerol 3-phosphate -> 2-hexadec-9-enoyl-sn-glycerol 3-phosphate + Hexadecenoate (n-C16:1)  (periplasm)

95. Cardiolipin synthase (periplasmic, n-C18:0) (CLPNS180pp)
   2 Phosphatidylglycerol (dioctadecanoyl, n-C18:0) <-> Cardiolipin (tetraoctadecanoyl, n-C18:0) + Glycerol  (periplasm)
   Genes: EEB33378_1

96. Cardiolipin hydrolase (periplasm, n-C18:0) (CLPNH180pp)
   Cardiolipin (tetraoctadecanoyl, n-C18:0) + H2O -> H+ + 1,2-dioctadecanoyl-sn-glycerol 3-phosphate + Phosphatidylglycerol (dioctadecanoyl, n-C18:0)  (periplasm)

97. Phospholipase A2 (phosphatidate, n-C18:0) (periplasm) (PLIPA2A180pp), EC 3.1.1.4
   H2O + 1,2-dioctadecanoyl-sn-glycerol 3-phosphate -> 1-octadecanoyl-sn-glycerol 3-phosphate + H+ + Octadecanoate (n-C18:0)  (periplasm)

98. Lysophospholipase L1 (2-acylglycerophosphotidate, n-C18:0) (periplasm) (LPLIPAL1A180pp), EC 3.1.1.5
   1-octadecanoyl-sn-glycerol 3-phosphate + H2O -> Glycerol 3-phosphate + H+ + Octadecanoate (n-C18:0)  (periplasm)

99. Cardiolipin synthase (periplasmic, n-C18:1) (CLPNS181pp)
   2 Phosphatidylglycerol (dioctadec-11-enoyl, n-C18:1) <-> Cardiolipin (tetraoctadec-11-enoyl, n-C18:1) + Glycerol  (periplasm)
   Genes: EEB33378_1

100. Cardiolipin hydrolase (periplasm, n-C18:1) (CLPNH181pp)
   Cardiolipin (tetraoctadec-11-enoyl, n-C18:1) + H2O -> H+ + 1,2-dioctadec-11-enoyl-sn-glycerol 3-phosphate + Phosphatidylglycerol (dioctadec-11-enoyl, n-C18:1)  (periplasm)

101. Phospholipase A2 (phosphatidate, n-C18:1) (periplasm) (PLIPA2A181pp)
   H2O + 1,2-dioctadec-11-enoyl-sn-glycerol 3-phosphate -> 1-octadec-11-enoyl-sn-glycerol 3-phosphate + H+ + Octadecenoate (n-C18:1)  (periplasm)

102. Lysophospholipase L1 (2-acylglycerophosphotidate, n-C18:1) (periplasm) (LPLIPAL1A181pp)
   1-octadec-11-enoyl-sn-glycerol 3-phosphate + H2O -> Glycerol 3-phosphate + H+ + Octadecenoate (n-C18:1)  (periplasm)

103. Phosphatidylglycerol phosphate phosphatase (periplasm, n-C14:0) (PGPP140pp)
   H2O + Phosphatidylglycerophosphate (ditetradecanoyl, n-C14:0) -> Phosphatidylglycerol (ditetradecanoyl, n-C14:0) + Phosphate  (periplasm)
   Genes: EEB32269_1

104. Phosphatidylglycerol phosphate phosphatase (periplasm, n-C14:1) (PGPP141pp)
   H2O + Phosphatidylglycerophosphate (ditetradec-7-enoyl, n-C14:1) -> Phosphatidylglycerol (ditetradec-7-enoyl, n-C14:1) + Phosphate  (periplasm)
   Genes: EEB32269_1

105. Phosphatidylglycerol phosphate phosphatase (periplasm, n-C16:0) (PGPP160pp), EC 3.1.3.27
   H2O + Phosphatidylglycerophosphate (dihexadecanoyl, n-C16:0) -> Phosphatidylglycerol (dihexadecanoyl, n-C16:0) + Phosphate  (periplasm)
   Genes: EEB32269_1

106. Phosphatidylglycerol phosphate phosphatase (periplasm, n-C16:1) (PGPP161pp), EC 3.1.3.27
   H2O + Phosphatidylglycerophosphate (dihexadec-9-enoyl, n-C16:1) -> Phosphatidylglycerol (dihexadec-9-enoyl, n-C16:1) + Phosphate  (periplasm)
   Genes: EEB32269_1

107. Phosphatidylglycerol phosphate phosphatase (periplasm, n-C18:0) (PGPP180pp), EC 3.1.3.27
   H2O + Phosphatidylglycerophosphate (dioctadecanoyl, n-C18:0) -> Phosphatidylglycerol (dioctadecanoyl, n-C18:0) + Phosphate  (periplasm)
   Genes: EEB32269_1

108. Phosphatidylglycerol phosphate phosphatase (periplasm, n-C18:1) (PGPP181pp), EC 3.1.3.27
   H2O + Phosphatidylglycerophosphate (dioctadec-11-enoyl, n-C18:1) -> Phosphatidylglycerol (dioctadec-11-enoyl, n-C18:1) + Phosphate  (periplasm)
   Genes: EEB32269_1

109. Phospholipase A1 (phosphatidylethanolamine, n-C12:0) (periplasm) (PLIPA1E120pp)
   H2O + Phosphatidylethanolamine (didodecanoyl, n-C12:0) -> 2-Acyl-sn-glycero-3-phosphoethanolamine (n-C12:0) + Dodecanoate (n-C12:0) + H+  (periplasm)

110. Phospholipase A1 (phosphatidylethanolamine, n-C14:0) (periplasm) (PLIPA1E140pp)
   H2O + Phosphatidylethanolamine (ditetradecanoyl, n-C14:0) -> 2-Acyl-sn-glycero-3-phosphoethanolamine (n-C14:0) + H+ + Tetradecanoate (n-C14:0)  (periplasm)

111. Phospholipase A1 (phosphatidylethanolamine, n-C14:1) (periplasm) (PLIPA1E141pp)
   H2O + Phosphatidylethanolamine (ditetradec-7-enoyl, n-C14:1) -> 2-Acyl-sn-glycero-3-phosphoethanolamine (n-C14:1) + H+ + Tetradecenoate (n-C14:1)  (periplasm)

112. Phospholipase A1 (phosphatidylethanolamine, n-C18:0) (periplasm) (PLIPA1E180pp), EC 3.1.1.32
   H2O + Phosphatidylethanolamine (dioctadecanoyl, n-C18:0) -> 2-Acyl-sn-glycero-3-phosphoethanolamine (n-C18:0) + H+ + Octadecanoate (n-C18:0)  (periplasm)

113. Phospholipase A1 (phosphatidylethanolamine, n-C18:1) (periplasm) (PLIPA1E181pp)
   H2O + Phosphatidylethanolamine (dioctadec-11-enoyl, n-C18:1) -> 2-Acyl-sn-glycero-3-phosphoethanolamine (n-C18:1) + H+ + Octadecenoate (n-C18:1)  (periplasm)

Genes: EEB32644_1, EEB34892_1, EEB34457_1, EEB33337_1, EEB33378_1, EEB32415_1, EEB32829_1, EEB32736_1, EEB32269_1, EEB34049_1, EEB32286_1, EEB32287_1